One subsystem of 180_genome (pavan-kumar-s/community_modelling), a genome-scale metabolic model of an organism or community that the file does not name: 3 reactions and 1 gene.

1. rxn03721, EC 3.1.8.1
   H2O + DNTP ⇌ H+ + PNP + DETP  (cytosol)
   Genes: NODE_1_189484_190194

2. rxn03837, EC 3.1.8.1
   H2O + Paraoxon ⇌ H+ + PNP + Diethylphosphoric acid  (cytosol)
   Genes: NODE_1_189484_190194

3. rxn11584, EC 3.1.8.1
   H2O + Aryl dialkyl phosphate ⇌ H+ + Phenol + Dialkyl phosphate  (cytosol)
   Genes: NODE_1_189484_190194

Subsystem: methyl parathion degradation